One subsystem of Path2Models BMID000000142590, a genome-scale metabolic model of Corynebacterium pseudotuberculosis 31: 29 reactions and 22 genes.
The model assigns no subsystems; reactions are grouped by the KEGG pathway of their KEGG reaction, so a group may be only a fragment of its pathway. Arrows are two-way because the pipeline did not curate directions.

- H2O + D-glyceraldehyde 3-phosphate + L-tryptophan zwitterion <=> L-serine + (1S,2R)-1-C-(indol-3-yl)glycerol 3-phosphate(2-) in the intracellular. L-serine hydro-lyase [adding 1-C-(indol-3-yl)glycerol 3-phosphate; L-tryptophan and glyceraldehyde-3-phosphate-forming] (EC 4.2.1.20), encoded by Cp31_2086 or Cp31_2087.
- indole + D-glyceraldehyde 3-phosphate <=> (1S,2R)-1-C-(indol-3-yl)glycerol 3-phosphate(2-) in the intracellular. (1S,2R)-1-C-(indol-3-yl)glycerol 3-phosphate D-glyceraldehyde-3-phosphate-lyase (EC 4.1.2.8, 4.2.1.20), encoded by Cp31_2087.
- H(+) + 1-(2-carboxylatophenylamino)-1-deoxy-D-ribulose 5-phosphate(3-) <=> CO(2) + H2O + (1S,2R)-1-C-(indol-3-yl)glycerol 3-phosphate(2-) in the intracellular. 1-(2-Carboxyphenylamino)-1-deoxy-D-ribulose-5-phosphate carboxy-lyase(cyclizing) (EC 4.1.1.48), encoded by Cp31_1368 or Cp31_2084.
- H(+) + prephenate <=> CO(2) + H2O + keto-phenylpyruvate in the intracellular. prephenate hydro-lyase (decarboxylating; phenylpyruvate-forming) (EC 1.3.1.12, 4.2.1.51, 4.2.1.91), encoded by Cp31_1973.
- H(+) + L-arogenate(1-) <=> CO(2) + H2O + L-phenylalanine in the intracellular. L-arogenate hydro-lyase (decarboxylating; L-phenylalanine-forming) (EC 4.2.1.51, 4.2.1.91), encoded by Cp31_1973.
- prephenate + NAD(+) <=> NADH(2-) + CO(2) + 3-(4-hydroxyphenyl)pyruvate in the intracellular. Prephenate:NAD+ oxidoreductase(decarboxylating) (EC 1.3.1.12, 1.3.1.43, 1.3.1.52), encoded by Cp31_0146.
- 2-oxoglutarate + L-tyrosine zwitterion <=> 3-(4-hydroxyphenyl)pyruvate + L-glutamate in the intracellular. L-tyrosine:2-oxoglutarate aminotransferase (EC 2.6.1.1, 2.6.1.5, 2.6.1.57, 2.6.1.9), encoded by Cp31_0134 or Cp31_1378 or Cp31_1488.
- CO(2) + 3-(4-hydroxyphenyl)pyruvate + NADPH <=> NADP(+) + prephenate in the intracellular. Prephenate:NADP+ oxidoreductase(decarboxylating) (EC 1.3.1.13, 1.3.1.43), encoded by Cp31_0146.
- H(+) + NADPH + 3-Dehydroshikimate <=> NADP(+) + shikimate in the intracellular. Shikimate:NADP+ 3-oxidoreductase (EC 1.1.1.25, 1.1.1.282), encoded by Cp31_0809 or Cp31_1154.
- H(+) + 3-phosphoshikimate + ADP <=> ATP + shikimate in the intracellular. ATP:shikimate 3-phosphotransferase (EC 2.7.1.71), encoded by Cp31_1151.
- 3-Dehydroshikimate + pyrroloquinoline quinol(3-) <=> pyrroloquinoline quinone + shikimate in the intracellular. Shikimate:pyrroloquinoline-quinone 3-oxidoreductase (EC 1.1.5.8, 1.1.99.25), encoded by Cp31_0809 or Cp31_1154.
- H(+) + NADH(2-) + 3-Dehydroshikimate <=> shikimate + NAD(+) in the intracellular. shikimate:NAD+ 3-oxidoreductase (EC 1.1.1.-, 1.1.1.25, 1.1.1.282), encoded by Cp31_0809 or Cp31_1154.
- H2O + NAD(+) + L-phenylalanine <=> H(+) + NADH(2-) + NH4(+) + keto-phenylpyruvate in the intracellular. L-phenylalanine:NAD+ oxidoreductase (deaminating) (EC 1.4.1.20, 1.4.1.9), encoded by Cp31_0134 or Cp31_1378 or Cp31_1488.
- H(+) + anthranilate + H2O + pyruvate <=> NH4(+) + chorismate(2-) in the intracellular. chorismate pyruvate-lyase (amino-accepting; anthranilate-forming) (EC 4.1.3.27), encoded by Cp31_2081 or Cp31_2082.
- chorismate(2-) + phosphate <=> 5-O-(1-carboxylatovinyl)-3-phosphonatoshikimate in the intracellular. 5-O-(1-Carboxyvinyl)-3-phosphoshikimate phosphate-lyase (chorismate-forming) (EC 4.2.3.5), encoded by Cp31_1152.
- 3-phosphoshikimate + phosphoenolpyruvate <=> 5-O-(1-carboxylatovinyl)-3-phosphonatoshikimate + phosphate in the intracellular. Phosphoenolpyruvate:3-phosphoshikimate 5-O-(1-carboxyvinyl)-transferase (EC 2.5.1.19), encoded by Cp31_0538.
- H(+) + anthranilate + pyruvate + L-glutamate <=> chorismate(2-) + L-glutamine zwitterion in the intracellular. Chorismate pyruvate-lyase (amino-accepting) (EC 4.1.3.27), encoded by Cp31_2081 or Cp31_2082.
- chorismate(2-) <=> prephenate in the intracellular. Chorismate pyruvatemutase (EC 5.4.99.5), encoded by Cp31_0647.
- H2O + dioxygen + L-phenylalanine <=> NH4(+) + keto-phenylpyruvate + hydrogen peroxide in the intracellular. L-Phenylalanine:oxygen oxidoreductase (deaminating) (EC 1.4.3.2), encoded by Cp31_0134 or Cp31_1378 or Cp31_1488.
- H(+) + H2O + dioxygen + L-tyrosine zwitterion <=> H(+) + NH4(+) + 3-(4-hydroxyphenyl)pyruvate + hydrogen peroxide in the intracellular. L-Tyrosine:oxygen oxidoreductase (deaminating) (EC 1.4.3.2), encoded by Cp31_0134 or Cp31_1378 or Cp31_1488.
- pyruvate + L-tyrosine zwitterion <=> 3-(4-hydroxyphenyl)pyruvate + L-alanine zwitterion in the intracellular. L-tyrosine:pyruvate aminotransferase (EC 2.6.1.58), encoded by Cp31_0134 or Cp31_1378 or Cp31_1488.
- pyruvate + L-phenylalanine <=> keto-phenylpyruvate + L-alanine zwitterion in the intracellular. L-phenylalanine:pyruvate aminotransferase (EC 2.6.1.58), encoded by Cp31_0134 or Cp31_1378 or Cp31_1488.
- 2-oxoglutarate + L-phenylalanine <=> keto-phenylpyruvate + L-glutamate in the intracellular. L-Phenylalanine:2-oxoglutarate aminotransferase (EC 2.6.1.1, 2.6.1.24, 2.6.1.42, 2.6.1.5, 2.6.1.57, 2.6.1.58, 2.6.1.60, 2.6.1.7, 2.6.1.9), encoded by Cp31_0134 or Cp31_1378 or Cp31_1488.
- H2O + L-tryptophan zwitterion <=> indole + L-serine in the intracellular. L-serine hydro-lyase (adding indole; L-tryptophan-forming) (EC 4.2.1.122, 4.2.1.20), encoded by Cp31_2086 or Cp31_2087.
- H2O + D-erythrose 4-phosphate(2-) + phosphoenolpyruvate <=> 7-phospho-2-dehydro-3-deoxy-D-arabino-heptonate + phosphate in the intracellular. Phosphoenolpyruvate:D-erythrose-4-phosphate C-(1-carboxyvinyl)transferase (phosphate hydrolysing, 2-carboxy-2-oxoethyl-forming) (EC 2.5.1.54, 4.1.2.15), encoded by Cp31_1432.
- (-)-3-dehydroquinate + phosphate <=> 7-phospho-2-dehydro-3-deoxy-D-arabino-heptonate in the intracellular. 2-Dehydro-3-deoxy-D-arabino-heptonate 7-phosphate phosphate-lyase (cyclyzing) (EC 4.2.3.4, 4.6.1.3), encoded by Cp31_1150.
- anthranilate + 5-phosphoribosyl diphosphate <=> diphosphate(3-) + N-(5-phosphonato-beta-D-ribosyl)anthranilate in the intracellular. N-(5-Phospho-D-ribosyl)anthranilate:pyrophosphate phosphoribosyl-transferase (EC 2.4.2.18), encoded by Cp31_2083.
- N-(5-phosphonato-beta-D-ribosyl)anthranilate <=> 1-(2-carboxylatophenylamino)-1-deoxy-D-ribulose 5-phosphate(3-) in the intracellular. N-(5-Phospho-beta-D-ribosyl)anthranilate ketol-isomerase (EC 5.3.1.24), encoded by Cp31_1373 or Cp31_2084.
- H2O + 3-Dehydroshikimate <=> (-)-3-dehydroquinate in the intracellular. 3-Dehydroquinate hydro-lyase (EC 4.2.1.10), encoded by Cp31_1149.

Subsystem: Phenylalanine, tyrosine and tryptophan biosynthesis